mergedModel (LewisLabUCSD/celegans_reconciliation): Amino sugar and nucleotide sugar metabolism
Organism: Caenorhabditis elegans
11 reactions and 52 genes.

- UDPglucose => H2O + UDP-4-keto-6-deoxy-D-glucose in the cytosol. UDP-glucose 4,6-hydro-lyase (UDP-4-dehydro-6-deoxy-D-glucose-forming), encoded by rml-4 [WBGene00015298]. GENE_LIST: C01F1.3
Equation: [c] : udpg = udp4k6dg + h2o
- UDP-4-keto-6-deoxy-D-glucose => in the cytosol. UDP-D-xylose demand, encoded by NA. GENE_LIST:
Equation: udp4k6dg[c] =
- ATP + D-Glucosamine => H+ + ADP + D-Glucosamine 6-phosphate in the cytosol. ATP:D-glucosamine 6-phosphotransferase, encoded by hxk-1 [WBGene00008780] or hxk-2 [WBGene00010416] or hxk-3 [WBGene00022306]. GENE_LIST: F14B4.2; H25P06.1; Y77E11A.1
Equation: [c] : atp + gam = adp + gam6p + h
- H2O + D-Glucosamine 6-phosphate => D-Fructose 6-phosphate + Ammonium in the cytosol. D-glucosamine-6-phosphate aminohydrolase (ketol isomerizing), encoded by T03F6.3 [WBGene00011399]. GENE_LIST: T03F6.3
Equation: [c] : gam6p + h2o = f6p + nh4
- Acetyl-CoA + D-Glucosamine 6-phosphate => N-Acetyl-D-glucosamine 6-phosphate + H+ + CoA in the cytosol. acetyl-CoA:D-glucosamine-6-phosphate N-acetyltransferase, encoded by gna-1 [WBGene00001646] or gna-2 [WBGene00001647]. GENE_LIST: gna-2; gna-1
Equation: [c] : accoa + gam6p = acgam6p + coa + h
- H2O + N-Acetyl-D-glucosamine 6-phosphate => Acetate + D-Glucosamine 6-phosphate in the cytosol. N-Acetyl-D-glucosamine-6-phosphate amidohydrolase, encoded by F59B2.3 [WBGene00010308]. GENE_LIST: F59B2.3
Equation: [c] : acgam6p + h2o = ac + gam6p
- N-Acetyl-D-glucosamine 6-phosphate <=> N-Acetyl-D-glucosamine 1-phosphate in the cytosol. N-Acetyl-D-glucosamine 1-phosphate 1,6-phosphomutase, encoded by pgm-3 [WBGene00009006]. GENE_LIST: F21D5.1
Equation: [c] : acgam6p = acgam1p
- N-Acetyl-D-glucosamine 1-phosphate + H+ + UTP <=> UDP-N-acetyl-D-glucosamine + Diphosphate in the cytosol. UTP:N-acetyl-alpha-D-glucosamine-1-phosphate uridylyltransferase, encoded by C36A4.4 [WBGene00007965] or K06B9.2 [WBGene00019439]. GENE_LIST: K06B9.2; C36A4.4
Equation: [c] : acgam1p + h + utp = ppi + uacgam
- UDP-N-acetyl-D-glucosamine => H+ + UDP + Chitin (monomer) in the cytosol. UDP-N-acetyl-D-glucosamine:chitin 4-beta-N-acetylglucosaminyl-transferase, encoded by chs-1 [WBGene00000496] or chs-2 [WBGene00000497]. GENE_LIST: chs-2; chs-1
Equation: [c] : uacgam = chitin + h + udp
- H2O + Chitin (monomer) => N-Acetyl-D-glucosamine in the cytosol. [1,4-(N-Acetyl-beta-D-glucosaminyl)]n glycanohydrolase, encoded by cht-5 [WBGene00007425] or C45E5.3 [WBGene00016666] or R09D1.14 [WBGene00011170] or R10D12.15 [WBGene00011196] or cht-6 [WBGene00020270] or T19H5.6 [WBGene00044807] or T26F2.1 [WBGene00012057] or chil-1 [WBGene00007465] or chil-11 [WBGene00016665] or chil-12 [WBGene00010799] or chil-13 [WBGene00010945] or chil-15 [WBGene00011157] or chil-16 [WBGene00011158] or chil-17 [WBGene00011159] or chil-18 [WBGene00011161] or chil-19 [WBGene00011162] or chil-2 [WBGene00007466] or chil-20 [WBGene00011163] or chil-21 [WBGene00011164] or chil-22 [WBGene00011166] or chil-23 [WBGene00011167] or chil-24 [WBGene00020407] or chil-25 [WBGene00011846] or chil-27 [WBGene00011848] or chil-28 [WBGene00008842] or chil-3 [WBGene00007467] or chil-4 [WBGene00007469] or chil-5 [WBGene00007470] or chil-6 [WBGene00007471] or chil-7 [WBGene00007472] or chil-8 [WBGene00007473] or chil-9 [WBGene00014162] or cht-1 [WBGene00000503] or cht-2 [WBGene00011757] or cht-4 [WBGene00021252] or lmd-4 [WBGene00017233] or lmd-5 [WBGene00020141]. GENE_LIST: C08B6.4; T26F2.1; chil-28; chil-27; chil-24; chil-25; chil-22; chil-23; chil-20; chil-21; chil-7; chil-6; chil-5; chil-4; chil-3; chil-2; chil-1; chil-9; chil-8; C45E5.3; T19H5.6; R10D12.15; chil-17; chil-16; chil-15; T05H4.7; chil-13; chil-12; chil-11; R09D1.14; chil-19; chil-18; lmd-5; lmd-4; cht-4; cht-1; cht-2
Equation: [c] : chitin + h2o = acgam
- N-Acetyl-D-glucosamine + ATP => N-Acetyl-D-glucosamine 6-phosphate + H+ + ADP in the cytosol. ATP:N-acetyl-D-glucosamine 6-phosphotransferase, encoded by W06B4.2 [WBGene00021057]. GENE_LIST: W06B4.2
Equation: [c] : acgam + atp = acgam6p + adp + h